Cardiolipin Biosynthesis CL(12:0/i-13:0/i-15:0/25:0) (SMP0193420)

Organism: Homo sapiens
Category: Metabolite Pathway / Metabolic

Description:
Cardiolipin (CL) is an important component of the inner mitochondrial membrane where it constitutes about 20% of the total lipid composition. It is essential for the optimal function of numerous enzymes that are involved in mitochondrial energy metabolism (Wikipedia). Cardiolipin biosynthesis occurs mainly in the mitochondria, but there also exists an alternative synthesis route for CDP-diacylglycerol that takes place in the endoplasmic reticulum. This second route may supplement this pathway. All membrane-localized enzymes are coloured dark green in the image. First, dihydroxyacetone phosphate (or glycerone phosphate) from glycolysis is used by the cytosolic enzyme glycerol-3-phosphate dehydrogenase [NAD(+)] to synthesize sn-glycerol 3-phosphate. Second, the mitochondrial outer membrane enzyme glycerol-3-phosphate acyltransferase esterifies an acyl-group to the sn-1 position of sn-glycerol 3-phosphate to form 1-acyl-sn-glycerol 3-phosphate (lysophosphatidic acid or LPA). Third, the enzyme 1-acyl-sn-glycerol-3-phosphate acyltransferase converts LPA into phosphatidic acid (PA or 1,2-diacyl-sn-glycerol 3-phosphate) by esterifying an acyl-group to the sn-2 position of the glycerol backbone. PA is then transferred to the inner mitochondrial membrane to continue cardiolipin synthesis. Fourth, magnesium-dependent phosphatidate cytidylyltransferase catalyzes the conversion of PA into CDP-diacylglycerol. Fifth, CDP-diacylglycerol--glycerol-3-phosphate 3-phosphatidyltransferase synthesizes phosphatidylglycerophosphate (PGP). Sixth, phosphatidylglycerophosphatase and protein-tyrosine phosphatase dephosphorylates PGP to form phosphatidylglycerol (PG). Last, cardiolipin synthase catalyzes the synthesis of cardiolipin by transferring a phosphatidyl group from a second CDP-diacylglycerol to PG. It requires a divalent metal cation cofactor.

Reactions among these elements:
1. Dihydroxyacetone phosphate + NADH => Glycerol 3-phosphate + NAD; catalyst: Glycerol-3-phosphate dehydrogenase [NAD(+)], cytoplasmic (GPD1)
2. Lauroyl-CoA + Glycerol 3-phosphate => Coenzyme A + LysoPA(12:0/0:0); catalyst: Glycerol-3-phosphate acyltransferase (GPAM), glycerol-3-phosphate acyltransferase

Proteins:
Glycerol-3-phosphate dehydrogenase [NAD(+)], cytoplasmic (GPD1, P21695); 1-Acyl-sn-glycerol-3-phosphate acyltransferase epsilon (AGPAT5, Q9NUQ2); Phosphatidate cytidylyltransferase 2 (CDS2, O95674); CDP-diacylglycerol--glycerol-3-phosphate 3-phosphatidyltransferase, mitochondrial (PGS1, Q32NB8); Phosphatidylglycerophosphatase and protein-tyrosine phosphatase 1 (PTPMT1, Q8WUK0); Cardiolipin synthase (CRLS1, Q9UJA2); Glycerol-3-phosphate acyltransferase

Genes in the diagram:
GPAM

Metabolites:
Coenzyme A; Cytidine monophosphate; Cytidine triphosphate; Dihydroxyacetone phosphate; Glycerol 3-phosphate; Hydrogen Ion; Isotridecanoyl-CoA; Lauroyl-CoA; LysoPA(12:0/0:0); NAD; NADH; PG(16:0/16:0); Phosphate; Pyrophosphate; Water

References:
PMID 16678169, PMID 21173190, PMID 22409430, PMID 16460752, PMID 24549054, PMID 7772607, PMID 14702039, PMID 17974005